Path2Models BMID000000140728: Reactions with no subsystem (part 5 of 6)
Organism: Shewanella sp. (strain W3-18-1)
827 reactions and 544 genes.

533. MNXR64061_i, EC 6.4.1.3
   H(+) + 2-carboxyl-cerotoyl-CoA <=> hexacosanoyl-CoA + CO(2)  (intracellular)
   Genes: MetaCyc_GCOY_2385_MONOMER

534. MNXR61480_i, EC 1.2.7.3
   CO(2) + 2 reduced ferredoxin + succinyl-CoA <=> CoA + 2 oxidized ferredoxin + 2-oxoglutarate  (intracellular)

535. MNXR62712_i, EC 2.6.1.-
   H(+) + 2-oxoglutarate + an aminated amine donor <=> L-glutamate + a deaminated amine donor  (intracellular)

536. MNXR37110_i, EC 6.3.2.17
   ATP + an N10-formyl-tetrahydrofolate + L-glutamate <=> ADP + an N10-formyl-tetrahydrofolate + phosphate  (intracellular)

537. MNXR22733_i, EC 3.5.4.9
   5,10-methenyl-tetrahydropteroyl-[γ-Glu](n) + H2O <=> an N10-formyl-tetrahydrofolate  (intracellular)
   Genes: MetaCyc_GCOY_2711_MONOMER

538. MNXR37935_i, EC 6.3.2.17
   a 5,10-methylene-tetrahydrofolate + ATP + L-glutamate <=> a 5,10-methylene-tetrahydrofolate + ADP + phosphate  (intracellular)

539. L-glutamate:ferredoxin oxidoreductase (deaminating), EC 1.4.7.1
   3 H(+) + NH4(+) + 2 reduced ferredoxin + 2-oxoglutarate <=> 2 oxidized ferredoxin + H2O + L-glutamate  (intracellular)
   Genes: MetaCyc_GCOY_728_MONOMER
   KEGG R10086

540. MNXR57132_i, EC 1.2.7.4
   H(+) + CO(2) + reduced ferredoxin <=> oxidized ferredoxin + H2O + carbon monoxide  (intracellular)

541. MNXR61606_i, EC 2.6.1.57
   2-oxoglutarate + aromatic amino acid <=> L-glutamate + an aromatic oxo-acid  (intracellular)
   Genes: MetaCyc_GCOY_2030_MONOMER or MetaCyc_GCOY_2125_MONOMER

542. 2-Oxoglutarate carboxy-lyase, EC 4.1.1.71
   H(+) + 2-oxoglutarate <=> CO(2) + 4-oxobutanoate  (intracellular)
   Genes: MetaCyc_GCOY_4017_MONOMER
   KEGG R00272

543. MNXR22886_i, EC 4.1.1.72
   H(+) + 3-methyl-2-oxobutanoate <=> CO(2) + isobutyraldehyde  (intracellular)

544. MNXR62231_i
   2-Hydroxymuconate semialdehyde + CO(2) <=> H(+) + H(+) + 2-hydroxy-5-carboxymuconate-6-semialdehyde  (intracellular)

545. MNXR21085_i
   H(+) + 2-hydroxy-5-carboxymuconate-6-semialdehyde <=> 3,4-dihydroxybenzoate + dioxygen  (intracellular)

546. MNXR22261_i, EC 1.4.3.19
   H(+) + 2-iminoacetate + hydrogen peroxide <=> glycine + dioxygen  (intracellular)

547. MNXR61836_i, EC 2.3.1.37
   H(+) + glycine + succinyl-CoA <=> CoA + CO(2) + 5-aminolevulinate  (intracellular)
   Genes: MetaCyc_GCOY_53_MONOMER

548. RXN-13824
   precorrin-6B + S-adenosyl-L-methionine <=> precorrin-7: C44H52N4O14 + S-adenosyl-L-homocysteine + CO(2) + 3 H(+)  (intracellular)

549. MNXR61903_i, EC 2.1.1.80
   S-adenosyl-L-methionine + peptidyl-glutamate <=> a protein-L-glutamate--O5-methyl-ester + S-adenosyl-L-homocysteine  (intracellular)
   Genes: MetaCyc_GCOY_1449_MONOMER

550. MNXR62022_i, EC 3.1.1.61
   methanol + peptidyl-glutamate <=> a protein-L-glutamate--O5-methyl-ester + H2O  (intracellular)
   Genes: MetaCyc_GCOY_1492_MONOMER

551. RXN-13826
   precorrin-7: C44H52N4O14 + S-adenosyl-L-methionine <=> precorrin-8X(7-) + S-adenosyl-L-homocysteine + 2 H(+)  (intracellular)

552. MNXR36765_i, EC 2.1.1.131
   2 H(+) + precorrin-4(8-) + S-adenosyl-L-homocysteine <=> S-adenosyl-L-methionine + precorrin-3B  (intracellular)

553. MNXR24845_i, EC 2.1.1.33
   S-adenosyl-L-homocysteine + N7-methylguanine46 in tRNA <=> guanine46 in tRNA + S-adenosyl-L-methionine  (intracellular)
   Genes: MetaCyc_GCOY_1355_MONOMER

554. MNXR4115_i, EC 2.1.1.130
   H(+) + precorrin-3A(7-) + S-adenosyl-L-homocysteine <=> S-adenosyl-L-methionine + precorrin-2(7-)  (intracellular)

555. MNXR63613_i, EC 4.99.1.3
   4 H(+) + cobalt-precorrin-2 <=> precorrin-2(7-) + Co(2+)  (intracellular)

556. MNXR9219_i, EC 2.1.1.196
   2 H(+) + S-adenosyl-L-methionine + cobalt-precorrin-7 <=> CO(2) + S-adenosyl-L-homocysteine + cobalt-precorrin-8x  (intracellular)

557. MNXR37818_i
   cobalt-precorrin-8x <=> cobyrinate  (intracellular)

558. S-Adenosyl-L-methionine:unsaturated-phospholipid methyltransferase (cyclizing), EC 2.1.1.79
   H(+) + S-adenosyl-L-homocysteine + a phospholipid cyclopropane fatty acid <=> a phospholipid olefinic fatty acid + S-adenosyl-L-methionine  (intracellular)
   Genes: MetaCyc_GCOY_1342_MONOMER
   KEGG R03411

559. MNXR9218_i, EC 2.1.1.195
   2 H(+) + S-adenosyl-L-homocysteine + cobalt-precorrin-6A <=> S-adenosyl-L-methionine + cobalt-precorrin-5B  (intracellular)

560. MNXR9226_i, EC 3.7.1.12
   H2O + cobalt-precorrin-5A <=> H(+) + cobalt-precorrin-5B + acetaldehyde  (intracellular)

561. MNXR19333_i, EC 1.13.12.16
   nitroethane + dioxygen <=> nitrite + acetaldehyde + MNXM9214_i  (intracellular)
   Genes: MetaCyc_GCOY_586_MONOMER or MetaCyc_GCOY_2877_MONOMER

562. MNXR62049_i, EC 1.9.6.1
   nitrite + ferricytochrome <=> nitrate + ferrocytochrome  (intracellular)
   Genes: MetaCyc_GCOY_2172_MONOMER

563. MNXR37817_i, EC 2.1.1.133
   S-adenosyl-L-homocysteine + cobalt-precorrin-5A <=> S-adenosyl-L-methionine + cobalt-precorrin-4  (intracellular)
   Genes: MetaCyc_GCOY_921_MONOMER

564. MNXR37816_i, EC 2.1.1.131
   H(+) + S-adenosyl-L-methionine + cobalt-precorrin-3 <=> S-adenosyl-L-homocysteine + cobalt-precorrin-4  (intracellular)

565. MNXR37815_i, EC 2.1.1.151
   H(+) + S-adenosyl-L-homocysteine + cobalt-precorrin-3 <=> S-adenosyl-L-methionine + cobalt-precorrin-2  (intracellular)

566. MNXR19361_i, EC 2.1.1.77
   H(+) + S-adenosyl-L-homocysteine + a protein L-β-isoaspartate α-methyl ester <=> S-adenosyl-L-methionine + a [protein]-L-β-isoaspartate  (intracellular)
   Genes: MetaCyc_GCOY_1292_MONOMER

567. R02961, EC 2.1.1.72
   H(+) + DNA-6-Methyl-Amino-Purines + S-adenosyl-L-homocysteine <=> DNA-Adenines + S-adenosyl-L-methionine  (intracellular)
   Genes: MetaCyc_GCOY_1613_MONOMER or MetaCyc_GCOY_3960_MONOMER
   KEGG R02961

568. MNXR63796_i, EC 2.3.1.41
   H(+) + a dodecanoyl-[acp] + malonyl-CoA <=> CoA + CO(2) + a 3-oxo-myristoyl-[acp]  (intracellular)
   Genes: MetaCyc_GCOY_1620_MONOMER or MetaCyc_GCOY_296_MONOMER or MetaCyc_GCOY_299_MONOMER or MetaCyc_GCOY_1698_MONOMER or MetaCyc_GCOY_1711_MONOMER or MetaCyc_GCOY_2424_MONOMER or MetaCyc_GCOY_2536_MONOMER or MetaCyc_GCOY_2752_MONOMER

569. MNXR37880_i, EC 2.3.1.41
   CO(2) + a 3-oxo-hexanoyl-[acp] + holo-[acyl-carrier protein] <=> a butyryl-[acp] + a malonyl-[acp]  (intracellular)
   Genes: MetaCyc_GCOY_296_MONOMER or MetaCyc_GCOY_299_MONOMER or MetaCyc_GCOY_1698_MONOMER or MetaCyc_GCOY_1711_MONOMER or MetaCyc_GCOY_2536_MONOMER or MetaCyc_GCOY_2752_MONOMER

570. MNXR64033_i, EC 2.3.1.41
   a cis-delta7-C26:1-[acp] + a malonyl-[acp] <=> a cis-delta9-3-oxo-C28:1-[acp] + CO(2) + holo-[acyl-carrier protein]  (intracellular)
   Genes: MetaCyc_GCOY_296_MONOMER or MetaCyc_GCOY_299_MONOMER or MetaCyc_GCOY_1698_MONOMER or MetaCyc_GCOY_1711_MONOMER or MetaCyc_GCOY_2536_MONOMER or MetaCyc_GCOY_2752_MONOMER

571. MNXR37479_i
   intracellular S0 + holo-[acyl-carrier protein] <=> a perthiol + intracellular S0  (intracellular)

572. MNXR37480_i
   a DsrEFH complex + a perthiol <=> [DsrEFH complex] persulfide + holo-[acyl-carrier protein]  (intracellular)

573. MNXR21810_i
   a DsrEFH complex + [DsrC] persulfide <=> [DsrEFH complex] persulfide + a DsrC sulfur carrier protein  (intracellular)

574. MNXR21790_i, EC 1.8.99.1
   3 H2O + [DsrC] persulfide <=> HSO(3)(-) + a DsrC sulfur carrier protein  (intracellular)
   Genes: MetaCyc_GCOY_901_MONOMER or MetaCyc_GCOY_902_MONOMER

575. MNXR21792_i
   a DsrC protein with an intramolecular disulfide bond <=> a DsrC sulfur carrier protein  (intracellular)

576. MNXR23192_i
   H(+) + HSO(3)(-) <=> HSO(3)(-)  (intracellular)

577. MNXR21811_i, EC 1.8.99.1
   3 H2O + [DsrC] persulfide <=> HSO(3)(-) + a DsrC protein with an intramolecular disulfide bond  (intracellular)
   Genes: MetaCyc_GCOY_901_MONOMER or MetaCyc_GCOY_902_MONOMER

578. MNXR37478_i
   a DsrC protein with an intramolecular disulfide bond + hydrogen sulfide <=> [DsrC] persulfide  (intracellular)

579. MNXR64084_i, EC 2.3.1.41
   a cis-delta15-C34:1-[acp] + a malonyl-[acp] <=> a cis-delta17-3-oxo-C36:1-[acp] + CO(2) + holo-[acyl-carrier protein]  (intracellular)
   Genes: MetaCyc_GCOY_296_MONOMER or MetaCyc_GCOY_299_MONOMER or MetaCyc_GCOY_1698_MONOMER or MetaCyc_GCOY_1711_MONOMER or MetaCyc_GCOY_2536_MONOMER or MetaCyc_GCOY_2752_MONOMER

580. MNXR36837_i, EC 2.3.1.41
   CO(2) + a 3-oxoacyl-[acp] + holo-[acyl-carrier protein] <=> a 2,3,4-saturated fatty acyl-[acp] + a malonyl-[acp]  (intracellular)
   Genes: MetaCyc_GCOY_296_MONOMER or MetaCyc_GCOY_299_MONOMER or MetaCyc_GCOY_1698_MONOMER or MetaCyc_GCOY_1711_MONOMER or MetaCyc_GCOY_2424_MONOMER or MetaCyc_GCOY_2536_MONOMER or MetaCyc_GCOY_2752_MONOMER

581. MNXR63160_i, EC 3.4.11.2
   H2O + 4-hydroxy-2-nonenal-[Cys-Gly] conjugate <=> glycine + 4-hydroxy-2-nonenal-[L-Cys] conjugate  (intracellular)
   Genes: MetaCyc_GCOY_1871_MONOMER

582. MNXR36124_i, EC 3.4.11.2
   S-alkyl-L-cysteine + glycine <=> a [Cys-Gly]-S-conjugate + H2O  (intracellular)
   Genes: MetaCyc_GCOY_1871_MONOMER

583. RXN-13991
   a 7,8-dihydroxy-long-chain acyl-[acp]: + dioxygen + a reduced flavodoxin <=> 7-oxoheptanoyl-[acyl-carrier-protein]: + an n-alkanal + 2 H2O + an oxidized flavodoxin  (intracellular)

584. RXN-13834
   acyl-[acyl-carrier protein] + 2 a reduced flavodoxin + 3 dioxygen <=> a pimelyl-[acp] + an n-alkanal + 2 an oxidized flavodoxin + 3 H2O + H(+)  (intracellular)

585. RXN-13836
   a 7-hydroxy-long-chain acyl-[acp]: + a reduced flavodoxin + dioxygen <=> a 7,8-dihydroxy-long-chain acyl-[acp]: + an oxidized flavodoxin + H2O  (intracellular)

586. RXN-13835
   acyl-[acyl-carrier protein] + a reduced flavodoxin + dioxygen <=> a 7-hydroxy-long-chain acyl-[acp]: + an oxidized flavodoxin + H2O  (intracellular)

587. MNXR24365_i
   H2O + dATP + an oxidized flavodoxin <=> ATP + a reduced flavodoxin  (intracellular)

588. RXN66-483
   a 2-methyl branched 2,3,4-saturated fatty acid: + CoA + ATP <=> a 2-methyl branched 2,3,4-saturated fatty acyl-CoA: + diphosphate(3-) + AMP  (intracellular)
   Genes: MetaCyc_GCOY_2342_MONOMER

589. MNXR2015_i, EC 6.2.1.3
   diphosphate(3-) + AMP + linoleoyl-CoA(4-) <=> CoA + linoleate + ATP  (intracellular)
   Genes: MetaCyc_GCOY_2342_MONOMER

590. MNXR22341_i, EC 6.2.1.3
   diphosphate(3-) + AMP + 3-[(3aS,4S,7aS)-7a-methyl-1,5-dioxo-octahydro-1H-inden-4-yl]propanoyl-CoA <=> CoA + ATP + 9,17-dioxo-1,2,3,4,10,19-hexanorandrostan-5-oate  (intracellular)
   Genes: MetaCyc_GCOY_2342_MONOMER

591. MNXR62071_i, EC 2.7.7.19
   ATP + messenger RNA <=> diphosphate(3-) + messenger RNA  (intracellular)
   Genes: MetaCyc_GCOY_833_MONOMER

592. MNXR24304_i, EC 2.1.3.-
   diphosphate(3-) + AMP + MONOMER0-4166 + phosphate <=> carbamoyl phosphate(2-) + EG10487-MONOMER + ATP  (intracellular)
   Genes: MetaCyc_GCOY_1982_MONOMER

593. MNXR20176_i, EC 6.3.4.15
   a biotinylated [BCCP monomer] + diphosphate(3-) + AMP <=> a [biotin-carboxyl-carrier protein monomer] + ATP + biotin  (intracellular)
   Genes: MetaCyc_GCOY_143_MONOMER

594. MNXR63196_i, EC 6.3.4.19
   2 H(+) + diphosphate(3-) + AMP + a [tRNAIle2]-2-lysidine34 <=> a [tRNAIle2]-cytidine34 + ATP + L-lysinium(1+)  (intracellular)
   Genes: MetaCyc_GCOY_2836_MONOMER

595. MNXR55347_i, EC 6.2.1.3
   diphosphate(3-) + AMP + α-linolenoyl-CoA <=> CoA + ATP + alpha-linolenate  (intracellular)
   Genes: MetaCyc_GCOY_2342_MONOMER

596. MNXR20784_i, EC 6.3.4.5
   H(+) + canavaninosuccinate + diphosphate(3-) + AMP <=> O-ureidohomoserine + ATP + L-aspartate(1-)  (intracellular)
   Genes: MetaCyc_GCOY_3973_MONOMER

597. MNXR62726_i, EC 6.2.1.3
   diphosphate(3-) + AMP + eicosapentaenoyl-CoA <=> CoA + all-cis-5,8,11,14,17-icosapentaenoate + ATP  (intracellular)
   Genes: MetaCyc_GCOY_2342_MONOMER

598. MNXR63945_i, EC 3.1.7.2
   H(+) + diphosphate(3-) + GTP <=> H(+) + guanosine 3'-diphosphate 5'-triphosphate + H2O  (intracellular)
   Genes: MetaCyc_GCOY_3887_MONOMER

599. MNXR1994_i, EC 6.2.1.3
   caprate + CoA + ATP <=> diphosphate(3-) + AMP + decanoyl-CoA  (intracellular)

600. MNXR1984_i, EC 3.1.2.2, 3.1.2.20
   H2O + decanoyl-CoA <=> H(+) + caprate + CoA  (intracellular)

601. MNXR2041_i, EC 6.2.1.2, 6.2.1.3
   diphosphate(3-) + AMP + octanoyl-CoA(4-) <=> CoA + ATP + octanoate  (intracellular)

602. RXN66-484
   pristanate + CoA + ATP <=> pristanoyl-CoA + diphosphate(3-) + AMP  (intracellular)

603. MNXR55353_i, EC 6.2.1.3
   diphosphate(3-) + (Z)-15-tetracosenoyl-CoA + AMP <=> CoA + ATP + nervonate  (intracellular)
   Genes: MetaCyc_GCOY_2342_MONOMER

604. MNXR5103_i, EC 2.7.1.89
   H(+) + thiamine(1+) monophosphate(2-) + ADP <=> ATP + thiamine(1+)  (intracellular)

605. MNXR5047_i, EC 3.1.3.2
   H2O + thiamine(1+) monophosphate(2-) <=> thiamine(1+) + phosphate  (intracellular)
   Genes: MetaCyc_GCOY_1291_MONOMER

606. MNXR64155_i, EC 2.8.3.5
   acetoacetate + succinyl-CoA <=> succinate(2-) + acetoacetyl-CoA  (intracellular)
   Genes: MetaCyc_GCOY_2389_MONOMER or MetaCyc_GCOY_2390_MONOMER

607. MNXR61623_i, EC 2.8.3.9
   acetoacetate + butanoyl-CoA <=> butyrate + acetoacetyl-CoA  (intracellular)
   Genes: MetaCyc_GCOY_2390_MONOMER

608. MNXR61851_i, EC 2.3.1.9
   CoA + acetoacetyl-CoA <=> 2 acetyl-CoA(4-)  (intracellular)
   Genes: MetaCyc_GCOY_2802_MONOMER

609. MNXR62028_i, EC 2.3.1.9
   CoA + 2-methylacetoacetyl-CoA(4-) <=> acetyl-CoA(4-) + propanoyl-CoA  (intracellular)
   Genes: MetaCyc_GCOY_2802_MONOMER

610. MNXR62627_i, EC 2.3.1.16
   CoA + 3-oxohexanoyl-CoA <=> acetyl-CoA(4-) + butanoyl-CoA  (intracellular)
   Genes: MetaCyc_GCOY_12_MONOMER or MetaCyc_GCOY_1605_MONOMER

611. MNXR22325_i, EC 2.3.1.16
   CoA + 3,22-dioxochol-4-en-24-oyl-CoA <=> acetyl-CoA(4-) + 3-oxo-23,24-bisnorchol-4-en-22-oyl-CoA  (intracellular)
   Genes: MetaCyc_GCOY_12_MONOMER or MetaCyc_GCOY_1605_MONOMER

612. MNXR61995_i, EC 2.3.1.16
   CoA + 3-oxo-fatty acyl-CoA(4-) <=> acetyl-CoA(4-) + a 2,3,4-saturated fatty acyl CoA  (intracellular)
   Genes: MetaCyc_GCOY_12_MONOMER or MetaCyc_GCOY_1605_MONOMER

613. MNXR63113_i, EC 2.3.1.16
   CoA + 3-oxodecanoyl-CoA <=> acetyl-CoA(4-) + octanoyl-CoA(4-)  (intracellular)

614. MNXR21332_i, EC 2.3.1.16
   CoA + 4-hydroxybenzoyl-acetyl-CoA <=> acetyl-CoA(4-) + 4-hydroxybenzoyl-CoA(4-)  (intracellular)
   Genes: MetaCyc_GCOY_12_MONOMER or MetaCyc_GCOY_1605_MONOMER

615. MNXR61630_i, EC 2.8.3.5
   3-oxo monocarboxylic acid + succinyl-CoA <=> 3-oxo-fatty acyl-CoA(4-) + succinate(2-)  (intracellular)
   Genes: MetaCyc_GCOY_2389_MONOMER or MetaCyc_GCOY_2390_MONOMER

616. MNXR6776_i, EC 4.1.1.31
   oxaloacetate + phosphate <=> bicarbonate + phosphoenolpyruvate  (intracellular)
   Genes: MetaCyc_GCOY_3977_MONOMER

617. Phosphoenolpyruvate:glycerone phosphotransferase, EC 2.7.1.121
   pyruvate + glycerone phosphate <=> glycerone + phosphoenolpyruvate  (intracellular)
   KEGG R01012

618. MNXR61613_i, EC 2.7.3.9
   pyruvate + 3'-phospho-L-histidine <=> a [protein]-L-histidine + phosphoenolpyruvate  (intracellular)
   Genes: MetaCyc_GCOY_1956_MONOMER or MetaCyc_GCOY_3119_MONOMER

619. MNXR62005_i, EC 2.7.1.69
   3'-phospho-L-histidine + alpha-lactose <=> lactose 6-phosphate + a [protein]-L-histidine  (intracellular)
   Genes: MetaCyc_GCOY_1955_MONOMER

620. MNXR61950_i, EC 2.7.1.69
   H2O + a [protein]-L-histidine + D-fructofuranose 1-phosphate(2-) <=> keto-D-fructose + 3'-phospho-L-histidine  (intracellular)
   Genes: MetaCyc_GCOY_1955_MONOMER

621. MNXR37417_i, EC 2.7.1.4
   H(+) + ADP + beta-D-fructofuranose 6-phosphate(2-) <=> keto-D-fructose + ATP  (intracellular)
   Genes: MetaCyc_GCOY_2829_MONOMER

622. MNXR61610_i, EC 2.7.1.69
   sucrose + 3'-phospho-L-histidine <=> a [protein]-L-histidine + sugar phosphate  (intracellular)
   Genes: MetaCyc_GCOY_1955_MONOMER

623. MNXR19579_i, EC 2.7.13.3
   H(+) + a protein N-phospho-L-histidine + ADP <=> ATP + a [protein]-L-histidine  (intracellular)
   Genes: MetaCyc_GCOY_1063_MONOMER or MetaCyc_GCOY_1276_MONOMER

624. MNXR61828_i, EC 2.5.1.57
   H2O + phosphoenolpyruvate + an N-acyl-D-mannosamine 6-phosphate <=> N-acylneuraminate 9-phosphate + phosphate  (intracellular)
   Genes: MetaCyc_GCOY_1425_MONOMER

625. 2-Acetolactate pyruvate-lyase (carboxylating), EC 2.2.1.6
   pyruvate + 2-Hydroxyethyl-ThPP <=> H(+) + 2-acetyllactate + Thiamine diphosphate  (intracellular)
   Genes: Sputw3181_1872 or Sputw3181_1873 or Sputw3181_3753 or Sputw3181_3754
   KEGG R03050, R04672

626. R09093
   (6R)-5,10-methylenetetrahydrofolate + H2O <=> formaldehyde + (6S)-5,6,7,8-tetrahydrofolate  (intracellular)
   KEGG R09093

627. methanol:hydrogen-peroxide oxidoreductase, EC 1.11.1.21, 1.11.1.6, 1.11.1.7
   2 H2O + formaldehyde <=> methanol + hydrogen peroxide  (intracellular)
   Genes: Sputw3181_2629 or Sputw3181_3582 or Sputw3181_0269
   KEGG R00602

628. MNXR24752_i, EC 3.1.1.1
   H(+) + methanol + salicylate <=> methyl salicylate + H2O  (intracellular)
   Genes: MetaCyc_GCOY_1758_MONOMER or MetaCyc_GCOY_1899_MONOMER

629. MNXR62209_i, EC 3.1.1.1
   H2O + methyl (-)-jasmonate <=> H(+) + methanol + jasmonate  (intracellular)
   Genes: MetaCyc_GCOY_1758_MONOMER or MetaCyc_GCOY_1899_MONOMER

630. MNXR21002_i, EC 3.1.1.1
   H(+) + methanol + indole-3-acetate <=> methyl indole-3-acetate + H2O  (intracellular)
   Genes: MetaCyc_GCOY_1758_MONOMER or MetaCyc_GCOY_1899_MONOMER

631. RXN-14033
   alpha-aminobutyric acid + H2O <=> 2-oxobutanoate + NH4(+) + 2 H(+)  (intracellular)
   Genes: MetaCyc_GCOY_2689_MONOMER or MetaCyc_GCOY_3549_MONOMER

632. MNXR24226_i
   H(+) + NH4(+) <=> NH4(+)  (intracellular)

633. MNXR62024_i, EC 1.3.8.-
   H(+) + isobutyryl-CoA + FAD <=> H(+) + FADH2 + methylacrylyl-CoA  (intracellular)
   Genes: MetaCyc_GCOY_2800_MONOMER

634. MNXR62029_i, EC 4.2.1.17
   H2O + methylacrylyl-CoA <=> 3-hydroxy-2-methylpropanoyl-CoA(4-)  (intracellular)
   Genes: MetaCyc_GCOY_2386_MONOMER or MetaCyc_GCOY_2798_MONOMER or MetaCyc_GCOY_3516_MONOMER or MetaCyc_GCOY_653_MONOMER or MetaCyc_GCOY_2799_MONOMER

635. 3-Hydroxy-2-methylpropanoyl-CoA hydrolase, EC 3.1.2.4
   H(+) + CoA + 3-hydroxy-2-isobutyrate <=> 3-hydroxy-2-methylpropanoyl-CoA(4-) + H2O  (intracellular)
   Genes: MetaCyc_GCOY_2798_MONOMER
   KEGG R03352

636. MNXR62633_i, EC 2.8.1.7
   H(+) + L-cysteine zwitterion + a sulfur acceptor <=> L-alanine zwitterion + S-sulfanyl-[acceptor]  (intracellular)
   Genes: MetaCyc_GCOY_1925_MONOMER

637. MNXR61980_i, EC 2.3.1.46
   CoA + O-succinyl-L-homoserinate(1-) <=> L-homoserine zwitterion + succinyl-CoA  (intracellular)
   Genes: MetaCyc_GCOY_2804_MONOMER

638. Itaconate:CoA ligase (GDP-forming), EC 6.2.1.4
   H(+) + CoA + itaconate(2-) + GTP <=> itaconyl-CoA(5-) + GDP(2-) + phosphate  (intracellular)
   Genes: MetaCyc_GCOY_1805_MONOMER
   KEGG R02405

639. MNXR55552_i, EC 2.7.6.5
   H(+) + guanosine 3',5'-bis(diphosphate) + AMP <=> ATP + GDP(2-)  (intracellular)
   Genes: MetaCyc_GCOY_1278_MONOMER or MetaCyc_GCOY_3887_MONOMER

640. MNXR63988_i, EC 1.17.4.-
   H2O + dGDP + an oxidized NrdH glutaredoxin-like protein <=> GDP(2-) + a reduced NrdH glutaredoxin-like protein  (intracellular)

641. MNXR62119_i, EC 1.17.4.-
   CDP + an oxidized NrdH glutaredoxin-like protein <=> H2O + dCDP + a reduced NrdH glutaredoxin-like protein  (intracellular)

642. MNXR63986_i, EC 1.17.4.-
   UDP + a reduced NrdH glutaredoxin-like protein <=> H2O + dUDP + an oxidized NrdH glutaredoxin-like protein  (intracellular)

643. MNXR63987_i, EC 1.17.4.-
   H2O + dADP + an oxidized NrdH glutaredoxin-like protein <=> ADP + a reduced NrdH glutaredoxin-like protein  (intracellular)

644. MNXR64058_i, EC 1.1.1.100
   H(+) + a cis,cis-delta5,17-3-oxo-C36:2-[acp] + NADPH <=> a cis,cis-delta5,17-3-hydroxyC36:2[acp] + NADP(+)  (intracellular)
   Genes: MetaCyc_GCOY_297_MONOMER or MetaCyc_GCOY_2796_MONOMER

645. MNXR64075_i, EC 1.1.1.100
   H(+) + a cis,cis-delta11,23-3-oxo-C42:2-[acp] + NADPH <=> a cis,cis-delta11,23-3-hydroxyC42:2-[acp] + NADP(+)  (intracellular)
   Genes: MetaCyc_GCOY_297_MONOMER or MetaCyc_GCOY_2796_MONOMER

646. MNXR37828_i, EC 1.14.13.-
   3 H(+) + NADP(+) + divinyl protochlorophyllide a <=> NADPH + 131-oxo-magnesium-protoporphyrin IX 13-monomethyl ester  (intracellular)

647. MNXR37827_i, EC 1.14.13.-
   3 H(+) + NADP(+) + 131-oxo-magnesium-protoporphyrin IX 13-monomethyl ester <=> NADPH + 131-hydroxy-magnesium-protoporphyrin IX 13-monomethyl ester  (intracellular)

648. MNXR52397_i, EC 1.14.13.-
   H2O + NADPH + magnesium-protoporphyrin IX 13-monomethyl ester <=> 3 H(+) + NADP(+) + 131-hydroxy-magnesium-protoporphyrin IX 13-monomethyl ester  (intracellular)

649. NADPH:quinone oxidoreductase, EC 1.6.5.10, 1.6.5.2
   H(+) + a quinone + NADPH <=> a quinol + NADP(+)  (intracellular)
   Genes: MetaCyc_GCOY_469_MONOMER
   KEGG R07359

650. MNXR62581_i, EC 1.6.5.2
   H(+) + plastoquinone-9 + NADPH <=> plastoquinol-9 + NADP(+)  (intracellular)

651. MNXR49244_i, EC 1.1.5.-
   pyruvate + an electron-transfer-related quinol <=> an electron-transfer-related quinone + (R)-lactate  (intracellular)

652. MNXR57496_i, EC 1.11.1.11
   H(+) + ascorbate + L-dehydroascorbate <=> 2 Ascorbate radical  (intracellular)

653. MNXR56782_i, EC 1.11.1.11
   2 H2O + 2 Ascorbate radical <=> 2 H(+) + 2 ascorbate + hydrogen peroxide  (intracellular)

654. MNXR22154_i, EC 1.11.1.11
   H(+) + 2 ascorbate + hydrogen peroxide <=> ascorbate + 2 H2O + L-dehydroascorbate  (intracellular)

655. MNXR22392_i
   H(+) + H2O + L-dehydroascorbate <=> dehydroascorbate (bicyclic form)  (intracellular)

656. MNXR22391_i
   H(+) + 2,3-diketogulonate <=> dehydroascorbate (bicyclic form)  (intracellular)

657. MNXR22393_i
   3 H(+) + L-threonate + oxalate(2-) <=> hydrogen peroxide + dehydroascorbate (bicyclic form)  (intracellular)

658. MNXR22397_i
   3 H(+) + cyclic-2,3-O-oxalyl-L-threonate <=> dehydroascorbate (bicyclic form)  (intracellular)

659. MNXR63596_i, EC 1.8.4.11
   thioredoxin + a protein-L-methionine-(S)-S-oxide <=> thioredoxin disulfide + H2O + L-methionine zwitterion  (intracellular)
   Genes: MetaCyc_GCOY_2193_MONOMER or MetaCyc_GCOY_2349_MONOMER

660. 2'-Deoxyribonucleoside diphosphate:oxidized-thioredoxin 2'-oxidoreductase, EC 1.17.4.1
   thioredoxin + ribonucleoside diphosphate <=> thioredoxin disulfide + H2O + 2'-deoxyribonucleoside diphosphate  (intracellular)
   Genes: MetaCyc_GCOY_2001_MONOMER or MetaCyc_GCOY_2002_MONOMER
   KEGG R04294

661. MNXR61801_i, EC 3.4.23.43
   a cleaved type IV prepillin + a peptide <=> a type IV prepillin  (intracellular)
   Genes: MetaCyc_GCOY_530_MONOMER

662. MNXR61813_i, EC 3.4.24.71
   big endothelin <=> endothelin 1 + a peptide  (intracellular)
   Genes: MetaCyc_GCOY_547_MONOMER or MetaCyc_GCOY_3488_MONOMER

663. MNXR61783_i, EC 3.4.21.83, 3.4.24.16, 3.4.24.70
   oligopeptide <=> a peptide  (intracellular)
   Genes: MetaCyc_GCOY_4097_MONOMER or MetaCyc_GCOY_1671_MONOMER or MetaCyc_GCOY_4056_MONOMER

664. ATP:protein phosphotransferase, EC 2.7.1.13, 2.7.11.1, 2.7.11.10, 2.7.11.11, 2.7.11.12, 2.7.11.13, 2.7.11.17, 2.7.11.21, 2.7.11.22, 2.7.11.24, 2.7.11.25, 2.7.11.30, 2.7.11.8, 2.7.11.9, 2.7.12.1, 2.7.12.2
   ATP + protein polypeptide chain <=> a phosphoprotein + ADP  (intracellular)
   Genes: MetaCyc_GCOY_659_MONOMER or MetaCyc_GCOY_705_MONOMER or MetaCyc_GCOY_2284_MONOMER or MetaCyc_GCOY_2285_MONOMER or MetaCyc_GCOY_2417_MONOMER or MetaCyc_GCOY_3913_MONOMER
   KEGG R00162

665. Phosphoprotein phosphohydrolase, EC 3.1.3.16
   H2O + a phosphoprotein <=> protein polypeptide chain + phosphate  (intracellular)
   Genes: MetaCyc_GCOY_1571_MONOMER
   KEGG R00164

666. L-Leucyl-tRNA:protein leucyltransferase, EC 2.3.2.6
   Leu-tRNA(Leu) + protein polypeptide chain <=> L-leucyl-protein + polynucleotide  (intracellular)
   Genes: MetaCyc_GCOY_1848_MONOMER
   KEGG R03813

667. MNXR61873_i, EC 3.1.1.29
   H2O + N-substituted aminoacyl-tRNA <=> an N-substituted amino acid + polynucleotide  (intracellular)
   Genes: MetaCyc_GCOY_1072_MONOMER

668. MNXR63853_i
   polynucleotide <=> tRNA containing 5,6-dihydrouridine  (intracellular)
   Genes: MetaCyc_GCOY_3519_MONOMER

669. MNXR61880_i, EC 2.3.2.8
   protein polypeptide chain + Arg-tRNA(Arg) <=> tRNA(Arg) + a [protein]-L-arginine  (intracellular)
   Genes: MetaCyc_GCOY_1847_MONOMER

670. MNXR22911_i, EC 4.2.1.119
   H2O + a trans-2-enoyl-CoA <=> a (3R)-3-hydroxyacyl-CoA  (intracellular)
   Genes: MetaCyc_GCOY_2386_MONOMER or MetaCyc_GCOY_2798_MONOMER or MetaCyc_GCOY_3516_MONOMER

671. MNXR22956_i, EC 4.2.1.17
   a cis-2-enoyl-CoA + H2O <=> a (3R)-3-hydroxyacyl-CoA  (intracellular)
   Genes: MetaCyc_GCOY_2386_MONOMER or MetaCyc_GCOY_2798_MONOMER or MetaCyc_GCOY_3516_MONOMER or MetaCyc_GCOY_653_MONOMER or MetaCyc_GCOY_2799_MONOMER

672. MNXR20332_i, EC 5.3.3.8
   a cis-3-enoyl-CoA <=> a trans-2-enoyl-CoA  (intracellular)
   Genes: MetaCyc_GCOY_13_MONOMER

673. MNXR22955_i, EC 5.3.3.8
   a trans-2-enoyl-CoA <=> a trans-3-enoyl-CoA  (intracellular)
   Genes: MetaCyc_GCOY_13_MONOMER

674. MNXR22505_i, EC 4.3.2.1
   L-canavanine + fumarate(2-) <=> canavaninosuccinate  (intracellular)
   Genes: MetaCyc_GCOY_3972_MONOMER

675. MNXR22800_i
   2 a biotinylated [BCCP monomer] <=> a biotinylated [BCCP dimer]  (intracellular)

676. 3-mercaptopyruvate:cyanide sulfurtransferase, EC 2.8.1.2
   H(+) + pyruvate + isothiocyanic acid <=> H(+) + 3-mercaptopyruvate + hydrogen cyanide  (intracellular)
   Genes: MetaCyc_GCOY_3175_MONOMER
   KEGG R03106

677. MNXR22557_i
   pyruvate + hydroxylamine <=> H2O + pyruvate oxime  (intracellular)

678. MNXR444_i, EC 4.2.1.3
   H2O + cis-aconitate(3-) <=> D-threo-isocitrate(3-)  (intracellular)
   Genes: MetaCyc_GCOY_550_MONOMER or MetaCyc_GCOY_3901_MONOMER

679. MNXR62354_i, EC 2.4.1.227
   H(+) + N-acetylmuramoyl-L-alanyl-D-glutamyl-L-lysyl-D-alanine-diphosphoundecaprenyl-N-acetylglucosamine + UDP <=> N-acetylmuramoyl-L-alanyl-γ-D-glutamyl-L-lysyl- D-alanyl-diphosphoundecaprenol + UDP-N-acetyl-alpha-D-glucosamine(2-)  (intracellular)
   Genes: MetaCyc_GCOY_401_MONOMER

680. MNXR37391_i, EC 2.7.8.13
   ditrans,octacis-undecaprenyl phosphate + UDP-N-acetylmuramoyl-L-alanyl-γ-D-glutamyl-L-lysyl-D-alanine <=> N-acetylmuramoyl-L-alanyl-γ-D-glutamyl-L-lysyl- D-alanyl-diphosphoundecaprenol + UMP(2-)  (intracellular)
   Genes: MetaCyc_GCOY_398_MONOMER

681. MNXR36198_i, EC 2.7.8.13
   UDP-N-acetylmuramoyl-L-alanyl-gamma-D-glutamyl-L-lysyl-D-alanyl-D-alanine(3-) + ditrans,octacis-undecaprenyl phosphate <=> undecaprenyldiphosphonato-N-acetylmuramoyl-L-alanyl-D-gamma-glutamyl-L-lysyl-D-alanyl-D-alanine + UMP(2-)  (intracellular)
   Genes: MetaCyc_GCOY_398_MONOMER

682. phosphate-monoester phosphohydrolase, EC 3.1.3.1, 3.1.3.2
   a primary alcohol + phosphate <=> phosphate monoester (0) + H2O  (intracellular)
   Genes: MetaCyc_GCOY_779_MONOMER or MetaCyc_GCOY_1291_MONOMER
   KEGG R00626

683. MNXR63856_i
   sn-glycerol 1-phosphate(2-) + a diacylglycerol prolipoprotein <=> a prolipoprotein + sn-glycerol 3-phosphate(2-)  (intracellular)
   Genes: MetaCyc_GCOY_774_MONOMER or MetaCyc_GCOY_3117_MONOMER

684. MNXR61799_i, EC 3.4.23.36
   a prolipoprotein + H2O <=> a cleaved lipoprotein signal peptide + lipoprotein  (intracellular)
   Genes: MetaCyc_GCOY_431_MONOMER or MetaCyc_GCOY_456_MONOMER or MetaCyc_GCOY_535_MONOMER or MetaCyc_GCOY_3203_MONOMER

685. RXN-13805
   hexadecanedioyl-CoA: C37H60N7O19P3S + sn-glycerol 3-phosphate(2-) <=> CoA + 1-C16:0-DCA-2-LPA: C19H35O9P  (intracellular)
   Genes: MetaCyc_GCOY_2537_MONOMER or MetaCyc_GCOY_139_MONOMER